Path2Models BMID000000140524: Glutathione metabolism
Organism: Chitinophaga pinensis (strain ATCC 43595 / DSM 2588 / NCIB 11800 / UQM 2034)
20 reactions and 19 genes.
The model assigns no subsystems; reactions are grouped by the KEGG pathway of their KEGG reaction, so a group may be only a fragment of its pathway. Arrows are two-way because the pipeline did not curate directions.

1. 6-phospho-D-gluconate:NADP+ 2-oxidoreductase (decarboxylating), EC 1.1.1.-, 1.1.1.44
   CO(2) + D-ribulose 5-phosphate(2-) + NADPH ⇌ 6-phosphonatooxy-D-gluconate + NADP(+)  (intracellular)
   Genes: Cpin_1480 or MetaCyc_GHYR_1524_MONOMER or MetaCyc_GHYR_7250_MONOMER

2. D-glucose-6-phosphate:NADP+ 1-oxidoreductase, EC 1.1.1.49
   H(+) + 6-O-phosphono-D-glucono-1,5-lactone + NADPH ⇌ NADP(+) + beta-D-glucose 6-phosphate(2-)  (intracellular)
   Genes: Cpin_1481 or MetaCyc_GHYR_1525_MONOMER

3. Isocitrate:NADP+ oxidoreductase (decarboxylating), EC 1.1.1.42
   CO(2) + 2-oxoglutarate + NADPH ⇌ NADP(+) + isocitrate(3-)  (intracellular)
   Genes: Cpin_6591 or Cpin_6592

4. trypanathione:NADP+ oxidoreductase, EC 1.8.1.12
   H(+) + trypanothione disulfide(1+) + NADPH ⇌ trypanothione(1+) + NADP(+)  (intracellular)
   Genes: Cpin_1974 or Cpin_1975

5. 2'-deoxyribonucleoside-diphosphate:trypanothione-disulfide 2'-oxidoreductase, EC 1.17.4.1
   H2O + 2'-deoxyribonucleoside diphosphate + trypanothione disulfide(1+) ⇌ trypanothione(1+) + ribonucleoside diphosphate  (intracellular)
   Genes: Cpin_1974 or Cpin_1975

6. trypanothione:hydroperoxide oxidoreductase, EC 1.11.1.15
   H2O + trypanothione disulfide(1+) + a primary alcohol ⇌ trypanothione(1+) + alkyl hydroperoxide  (intracellular)
   Genes: Cpin_1974 or Cpin_1975

7. 2'-deoxyribonucleoside-diphosphate:tryparedoxin-disulfide 2'-oxidoreductase, EC 1.17.4.1
   H2O + 2'-deoxyribonucleoside diphosphate + Tryparedoxin disulfide ⇌ ribonucleoside diphosphate + Tryparedoxin  (intracellular)
   Genes: Cpin_1974 or Cpin_1975

8. S-adenosylmethioninamine:spermidine 3-aminopropyltransferase, EC 2.5.1.16, 2.5.1.22
   H(+) + 5'-S-methyl-5'-thioadenosine + spermine(4+) ⇌ spermidine(3+) + S-adenosylmethioninaminium  (intracellular)
   Genes: Cpin_1569

9. S-adenosylmethioninamine:putrescine 3-aminopropyltransferase, EC 2.5.1.16
   H(+) + spermidine(3+) + 5'-S-methyl-5'-thioadenosine ⇌ putrescine + S-adenosylmethioninaminium  (intracellular)
   Genes: Cpin_1569 or MetaCyc_GHYR_1614_MONOMER

10. S-adenosylmethioninamine:cadaverine 3-aminopropyltransferase, EC 2.5.1.16
   H(+) + 5'-S-methyl-5'-thioadenosine + aminopropylcadaverine ⇌ S-adenosylmethioninaminium + cadaverine  (intracellular)
   Genes: Cpin_1569

11. (5-Glutamyl)-peptide:amino-acid 5-glutamyltransferase, EC 2.3.2.2
   H2O + R-S-Glutathione ⇌ H(+) + R-S-Cysteinylglycine + L-glutamate  (intracellular)
   Genes: Cpin_1305 or Cpin_5927

12. R04951, EC 3.4.11.1, 3.4.11.2, 3.4.11.23, 3.4.13.-
   H2O + R-S-Cysteinylglycine ⇌ S-alkyl-L-cysteine + glycine  (intracellular)
   Genes: Cpin_1418 or Cpin_3425

13. L-cysteinylglycine dipeptidase, EC 3.4.11.1, 3.4.11.2, 3.4.11.23, 3.4.13.-, 3.4.13.18, 3.4.13.3
   H2O + L-cysteinylglycine ⇌ glycine + L-cysteine zwitterion  (intracellular)
   Genes: Cpin_1418 or Cpin_3425

14. L-glutamate:L-cysteine gamma-ligase (ADP-forming), EC 6.3.2.2
   H(+) + L-gamma-glutamyl-L-cysteinate(1-) + ADP + phosphate ⇌ ATP + L-cysteine zwitterion + L-glutamate  (intracellular)

15. glutathione gamma-glutamylaminopeptidase, EC 2.3.2.2, 3.4.11.4, 3.4.19.13
   H2O + glutathione ⇌ L-cysteinylglycine + L-glutamate  (intracellular)
   Genes: Cpin_1305 or Cpin_5927

16. glutathione:L-amino-acid 5-glutamyltransferase, EC 2.3.2.2
   H(+) + an L-amino acid + glutathione ⇌ 5-L-glutamyl amino acid + L-cysteinylglycine  (intracellular)
   Genes: Cpin_1305 or Cpin_5927 or MetaCyc_GHYR_1325_MONOMER or MetaCyc_GHYR_6011_MONOMER

17. (5-L-Glutamyl)-L-amino-acid 5-glutamyltransferase (cyclizing), EC 2.3.2.4
   H(+) + an L-amino acid + 5-oxo-L-prolinate ⇌ 5-L-glutamyl amino acid  (intracellular)

18. 5-oxo-L-proline amidohydrolase (ATP-hydrolysing), EC 3.5.2.9
   2 H2O + ATP + 5-oxo-L-prolinate ⇌ H(+) + ADP + L-glutamate + phosphate  (intracellular)

19. gamma-L-glutamyl-L-cysteine:glycine ligase (ADP-forming), EC 6.3.2.3
   H(+) + glutathione + ADP + phosphate ⇌ glycine + ATP + L-gamma-glutamyl-L-cysteinate(1-)  (intracellular)
   Genes: MetaCyc_GHYR_6023_MONOMER

20. glutathione:hydrogen-peroxide oxidoreductase, EC 1.11.1.9
   hydrogen peroxide + 2 glutathione ⇌ glutathione disulfide(2-) + 2 H2O  (intracellular)
   Genes: Cpin_0876